A KEGG organism pathway
Organism: Polymorphum gilvum (Prokaryotes > Bacteria > Alphaproteobacteria > Polymorphum)
Projected from a reference pathway through KEGG orthologs, so not all of it need apply to this organism.

Reaction sequence 1 (genes listed for only part of it)
(1) 3,4-Dihydroxyphenylacetate => 2-Hydroxy-5-carboxymethylmuconate semialdehyde. 3,4-Dihydroxyphenylacetate + Oxygen <=> 2-Hydroxy-5-carboxymethylmuconate semialdehyde (R03303, EC 1.13.11.15). Catalysed by 3,4-dihydroxyphenylacetate 2,3-dioxygenase: SL003B_1978.
(2) 2-Hydroxy-5-carboxymethylmuconate semialdehyde => 5-Carboxymethyl-2-hydroxymuconate. 2-Hydroxy-5-carboxymethylmuconate semialdehyde + NAD+ + H2O <=> 5-Carboxymethyl-2-hydroxymuconate + NADH + H+ (R04418, EC 1.2.1.60). Catalysed by 5-carboxymethyl-2-hydroxymuconic-semialdehyde dehydrogenase: hpaE (SL003B_1979).
(3) 5-Carboxymethyl-2-hydroxymuconate <=> 5-Carboxy-2-oxohept-3-enedioate (R04379, EC 5.3.3.10). Catalysed by 5-carboxymethyl-2-hydroxymuconate isomerase: SL003B_1980.
(4) 5-Carboxy-2-oxohept-3-enedioate => 2-Hydroxyhepta-2,4-dienedioate. Reaction R04380. No gene is listed for this step.
(5) 2-Hydroxyhepta-2,4-dienedioate => 2-Oxohept-3-enedioate. Reaction R04134. No gene is listed for this step.

Reaction sequence 2 (genes listed for only part of it)
(1) Catechol => cis,cis-Muconate. Catechol + Oxygen <=> cis,cis-Muconate (R00817, EC 1.13.11.1). Catalysed by catechol 1,2-dioxygenase: SL003B_3188.
(2) cis,cis-Muconate => (S)-5-Oxo-2,5-dihydrofuran-2-acetate. Reaction R06989. No gene is listed for this step.
(3) (S)-5-Oxo-2,5-dihydrofuran-2-acetate => 2-Oxo-2,3-dihydrofuran-5-acetate. Reaction R06990. No gene is listed for this step.
(4) 2-Oxo-2,3-dihydrofuran-5-acetate => 3-Oxoadipate. 2-Oxo-2,3-dihydrofuran-5-acetate + H2O <=> 3-Oxoadipate (R02991, EC 3.1.1.24). Catalysed by 3-oxoadipate enol-lactonase: SL003B_2714.

Further reactions
Catechol => 2-Hydroxymuconate semialdehyde. Catechol + Oxygen <=> 2-Hydroxymuconate semialdehyde (R00816, EC 1.13.11.2). Catalysed by catechol 2,3-dioxygenase: SL003B_4080, SL003B_4107.
4-Hydroxy-2-oxopentanoate => Pyruvate + Acetaldehyde. Acetaldehyde + Pyruvate <=> 4-Hydroxy-2-oxopentanoate (R00750, EC 4.1.3.39). Catalysed by 4-hydroxy-2-oxovalerate/4-hydroxy-2-oxohexanoate aldolase: SL003B_p0059.
Acetaldehyde => Acetyl-CoA. Acetaldehyde + CoA + NAD+ <=> Acetyl-CoA + NADH + H+ (R00228, EC 1.2.1.10). Catalysed by acetaldehyde/propanal dehydrogenase: SL003B_p0057.
4-Methylcatechol => 2-Hydroxy-5-methyl-cis,cis-muconic semialdehyde. 4-Methylcatechol + Oxygen <=> 2-Hydroxy-5-methyl-cis,cis-muconic semialdehyde (R05295, EC 1.13.11.2). Catalysed by catechol 2,3-dioxygenase: SL003B_4080, SL003B_4107.
4-Hydroxy-2-oxohexanoic acid => Pyruvate + Propanal. Propanal + Pyruvate <=> 4-Hydroxy-2-oxohexanoic acid (R05298, EC 4.1.3.43). Catalysed by 4-hydroxy-2-oxovalerate/4-hydroxy-2-oxohexanoate aldolase: SL003B_p0059.
Propanal => Propanoyl-CoA. Propanal + NAD+ + CoA <=> Propanoyl-CoA + NADH + H+ (R09097, EC 1.2.1.87). Catalysed by acetaldehyde/propanal dehydrogenase: SL003B_p0057.
trans-Cinnamate => cis-3-(3-Carboxyethenyl)-3,5-cyclohexadiene-1,2-diol. trans-Cinnamate + Oxygen + NADH + H+ <=> cis-3-(3-Carboxyethenyl)-3,5-cyclohexadiene-1,2-diol + NAD+ (R06783, EC 1.14.12.19). Catalysed by 3-phenylpropionate/trans-cinnamate dioxygenase ferredoxin reductase component: SL003B_0452, SL003B_2136, SL003B_3178, SL003B_4079, SL003B_4108.
trans-3-Hydroxycinnamate => trans-2,3-Dihydroxycinnamate. trans-3-Hydroxycinnamate + Oxygen + NADH + H+ <=> trans-2,3-Dihydroxycinnamate + H2O + NAD+ (R06787, EC 1.14.13.127). Catalysed by 3-(3-hydroxy-phenyl)propionate hydroxylase: SL003B_3055.
Biphenyl => cis-2,3-Dihydro-2,3-dihydroxybiphenyl. Biphenyl + Oxygen + NADH + H+ <=> cis-2,3-Dihydro-2,3-dihydroxybiphenyl + NAD+ (R05263, EC 1.14.12.18). Catalysed by biphenyl 2,3-dioxygenase subunit alpha: bphAa (SL003B_4095); biphenyl 2,3-dioxygenase subunit beta: bphAb (SL003B_4096); biphenyl 2,3-dioxygenase ferredoxin component: SL003B_4097.
Biphenyl => cis-2,3-Dihydro-2,3-dihydroxybiphenyl. Biphenyl + Oxygen + NADPH + H+ <=> cis-2,3-Dihydro-2,3-dihydroxybiphenyl + NADP+ (R05264, EC 1.14.12.18). Catalysed by biphenyl 2,3-dioxygenase subunit alpha: bphAa; biphenyl 2,3-dioxygenase subunit beta: bphAb; biphenyl 2,3-dioxygenase ferredoxin component: SL003B_4097.
cis-2,3-Dihydro-2,3-dihydroxybiphenyl => Biphenyl-2,3-diol. cis-2,3-Dihydro-2,3-dihydroxybiphenyl + NAD+ <=> Biphenyl-2,3-diol + NADH + H+ (R05239, EC 1.3.1.56). Catalysed by cis-2,3-dihydrobiphenyl-2,3-diol dehydrogenase: SL003B_4098.
4-Chlorobiphenyl => cis-2,3-Dihydro-2,3-dihydroxy-4'-chlorobiphenyl. 4-Chlorobiphenyl + Oxygen + NADH + H+ <=> cis-2,3-Dihydro-2,3-dihydroxy-4'-chlorobiphenyl + NAD+ (R05261, EC 1.14.12.18). Catalysed by biphenyl 2,3-dioxygenase subunit alpha: bphAa; biphenyl 2,3-dioxygenase subunit beta: bphAb; biphenyl 2,3-dioxygenase ferredoxin component: SL003B_4097.
4-Chlorobiphenyl => cis-2,3-Dihydro-2,3-dihydroxy-4'-chlorobiphenyl. 4-Chlorobiphenyl + Oxygen + NADPH + H+ <=> cis-2,3-Dihydro-2,3-dihydroxy-4'-chlorobiphenyl + NADP+ (R05262, EC 1.14.12.18). Catalysed by biphenyl 2,3-dioxygenase subunit alpha: bphAa; biphenyl 2,3-dioxygenase subunit beta: bphAb; biphenyl 2,3-dioxygenase ferredoxin component: SL003B_4097.
cis-2,3-Dihydro-2,3-dihydroxy-4'-chlorobiphenyl => 2,3-Dihydroxy-4'-chlorobiphenyl. cis-2,3-Dihydro-2,3-dihydroxy-4'-chlorobiphenyl + NAD+ <=> 2,3-Dihydroxy-4'-chlorobiphenyl + NADH + H+ (R05241, EC 1.3.1.56). Catalysed by cis-2,3-dihydrobiphenyl-2,3-diol dehydrogenase: SL003B_4098.
2-Hydroxychromene-2-carboxylate => trans-o-Hydroxybenzylidenepyruvate. trans-o-Hydroxybenzylidenepyruvate <=> 2-Hydroxychromene-2-carboxylate (R05137, EC 5.99.1.4). Catalysed by 2-hydroxychromene-2-carboxylate isomerase: SL003B_4081, SL003B_4106.
trans-o-Hydroxybenzylidenepyruvate => Salicylaldehyde. Salicylaldehyde + Pyruvate <=> trans-o-Hydroxybenzylidenepyruvate + H2O (R05136, EC 4.1.2.45). Catalysed by trans-o-hydroxybenzylidenepyruvate hydratase-aldolase: SL003B_4082, SL003B_4105.
2-Hydroxycyclohexane-1-carbonyl-CoA => 2-Oxocyclohexane-1-carbonyl-CoA. 2-Hydroxycyclohexane-1-carbonyl-CoA + NAD+ <=> 2-Oxocyclohexane-1-carbonyl-CoA + NADH + H+ (R05582, EC 1.1.1.-). Catalysed by 2-hydroxycyclohexanecarboxyl-CoA dehydrogenase: SL003B_1066, SL003B_3803.
2-Oxocyclohexane-1-carbonyl-CoA => Pimeloyl-CoA. 2-Oxocyclohexane-1-carbonyl-CoA + H2O <=> Pimeloyl-CoA (R05592, EC 3.1.2.-). Catalysed by 2-ketocyclohexanecarboxyl-CoA hydrolase: menB (SL003B_3804).
4-Methylcatechol => 3-Methyl-cis,cis-hexadienedioate. 4-Methylcatechol + Oxygen <=> 3-Methyl-cis,cis-hexadienedioate (R05299, EC 1.13.11.1). Catalysed by catechol 1,2-dioxygenase: SL003B_3188.
3,4-Dihydroxybenzoate => 3-Carboxy-cis,cis-muconate. 3,4-Dihydroxybenzoate + Oxygen <=> 3-Carboxy-cis,cis-muconate (R01631, EC 1.13.11.3). Catalysed by protocatechuate 3,4-dioxygenase, alpha subunit: pcaG (SL003B_2717); protocatechuate 3,4-dioxygenase, beta subunit: pcaH (SL003B_2716).
3-Carboxy-cis,cis-muconate => 2-Carboxy-2,5-dihydro-5-oxofuran-2-acetate. 2-Carboxy-2,5-dihydro-5-oxofuran-2-acetate <=> 3-Carboxy-cis,cis-muconate (R03307, EC 5.5.1.2). Catalysed by 3-carboxy-cis,cis-muconate cycloisomerase: SL003B_2721.
2-Carboxy-2,5-dihydro-5-oxofuran-2-acetate => 2-Oxo-2,3-dihydrofuran-5-acetate. 2-Carboxy-2,5-dihydro-5-oxofuran-2-acetate <=> 2-Oxo-2,3-dihydrofuran-5-acetate + CO2 (R03470, EC 4.1.1.44). Catalysed by 4-carboxymuconolactone decarboxylase: pcaC (SL003B_2715), SL003B_3176.
4-Hydroxybenzoate => 3,4-Dihydroxybenzoate. 4-Hydroxybenzoate + Oxygen + NADPH + H+ <=> 3,4-Dihydroxybenzoate + NADP+ + H2O (R01298, EC 1.14.13.2). Catalysed by p-hydroxybenzoate 3-monooxygenase: SL003B_2722, SL003B_3140.
2,3-Dihydroxytoluene => 2-Hydroxy-6-keto-2,4-heptadienoate. 2,3-Dihydroxytoluene + Oxygen <=> 2-Hydroxy-6-keto-2,4-heptadienoate (R04089, EC 1.13.11.2). Catalysed by catechol 2,3-dioxygenase: SL003B_4080, SL003B_4107.
Phenol => 4-Hydroxybenzoate. 4-Hydroxybenzoate <=> Phenol + CO2 (R01238, EC 4.1.1.61). Catalysed by flavin prenyltransferase: SL003B_0558.
3-Vinylcatechol => 2-Hydroxy-6-oxoocta-2,4,7-trienoate. 3-Vinylcatechol + Oxygen <=> 2-Hydroxy-6-oxoocta-2,4,7-trienoate (R05404, EC 1.13.11.2). Catalysed by catechol 2,3-dioxygenase: SL003B_4080, SL003B_4107.
2-Chloromaleylacetate => 2-Maleylacetate. 2-Chloromaleylacetate + NADH <=> 2-Maleylacetate + NAD+ + Cl- (R05355, EC 1.3.1.32). Catalysed by maleylacetate reductase: tftE (SL003B_1104).
1,1-Dichloro-2,2-bis(4-chlorophenyl)ethylene => cis-3-[2,2-Dichloro-1-(4-chlorophenyl)vinyl]-6-chlorocyclohexa-3,5-diene-1,2-diol. 1,1-Dichloro-2,2-bis(4-chlorophenyl)ethylene + NADH + H+ + Oxygen <=> cis-3-[2,2-Dichloro-1-(4-chlorophenyl)vinyl]-6-chlorocyclohexa-3,5-diene-1,2-diol + NAD+ (R05475, EC 1.14.12.-). Catalysed by biphenyl 2,3-dioxygenase subunit alpha: bphAa; biphenyl 2,3-dioxygenase subunit beta: bphAb; biphenyl 2,3-dioxygenase ferredoxin component: SL003B_4097.
3-(3-Hydroxyphenyl)propanoic acid => 3-(2,3-Dihydroxyphenyl)propanoate. 3-(3-Hydroxyphenyl)propanoic acid + Oxygen + NADH + H+ <=> 3-(2,3-Dihydroxyphenyl)propanoate + H2O + NAD+ (R06786, EC 1.14.13.127). Catalysed by 3-(3-hydroxy-phenyl)propionate hydroxylase: SL003B_3055.
Phenylpropanoate => cis-3-(Carboxy-ethyl)-3,5-cyclo-hexadiene-1,2-diol. Phenylpropanoate + Oxygen + NADH + H+ <=> cis-3-(Carboxy-ethyl)-3,5-cyclo-hexadiene-1,2-diol + NAD+ (R06782, EC 1.14.12.19). Catalysed by 3-phenylpropionate/trans-cinnamate dioxygenase ferredoxin reductase component: SL003B_0452, SL003B_2136, SL003B_3178, SL003B_4079, SL003B_4108.
1-Hydroxymethylnaphthalene => 1-Naphthaldehyde. 1-Hydroxymethylnaphthalene + NAD+ <=> 1-Naphthaldehyde + NADH + H+ (R06917, EC 1.1.1.1). Catalysed by S-(hydroxymethyl)glutathione dehydrogenase / alcohol dehydrogenase: SL003B_1013.
(2-Naphthyl)methanol => 2-Naphthaldehyde. (2-Naphthyl)methanol + NAD+ <=> 2-Naphthaldehyde + NADH + H+ (R06927, EC 1.1.1.1). Catalysed by S-(hydroxymethyl)glutathione dehydrogenase / alcohol dehydrogenase: SL003B_1013.
2-Bromomaleylacetate => 2-Maleylacetate. 2-Bromomaleylacetate + NADH + H+ <=> 2-Maleylacetate + NAD+ + Bromide (R07781, EC 1.3.1.32). Catalysed by maleylacetate reductase: tftE.

Name of this pathway: Degradation of aromatic compounds - Polymorphum gilvum
KEGG pathway pgv01220
Class: Pathway map
